Galactose metabolism in Streptococcus parasanguinis ATCC 15912
Subsystem of EMBL GEMs Streptococcus parasanguinis ATCC 15912, a genome-scale metabolic model of Streptococcus parasanguinis ATCC 15912. It holds 4 reactions and 5 genes.
The model file names no subsystems; reactions are grouped by the subsystem or pathway that their identifiers have in BiGG, VMH, KEGG or MetaCyc, so a group may be only a fragment of its pathway.

1. 6-phospho-beta-galactosidase
   H2O + Lactose-6-phosphate → D-Glucose + D-Galactose 6-phosphate  (cytosol)
   Genes: lacG

2. Galactose-6-phosphate isomerase
   D-Galactose 6-phosphate ⇌ D-Tagatose 6-phosphate  (cytosol)
   Genes: lacB and lacA

3. Galactose 1 phosphate uridylyltransferase, EC 2.7.7.64
   Alpha-D-Galactose 1-phosphate + H+ + UTP ⇌ Diphosphate + UDPgalactose  (cytosol)
   Genes: galT

4. Raffinose galactohydrolase, EC 3.2.1.22
   H2O + Raffinose → D-Galactose + Sucrose  (cytosol)
   Genes: HMPREF0833_RS03725